Ubiquinone and other terpenoid-quinone biosynthesis in Arabidopsis thaliana
Subsystem of Model Exported from COBRA Toolbox (emilpaulitz/PCM), a genome-scale metabolic model of Arabidopsis thaliana. It holds 18 reactions and 14 genes.

1. phytyl-diphosphate:homogentisate phytyltransferase (decarboxylating), EC 2.5.1.115
   [PR010401] Phytyl_diphosphate + Homogentisate → CO2, carbon dioxide + Diphosphate, Pyrophosphate + 2-Methyl-6-phytylquinol  (chloroplast)
   Genes: HPT1 [At2g18950]
   Rhea 37975, 37976; KEGG R07500; MetaNetX MNXR145202
   Note: Imported from aragem model, gpr from Uniprot

2. S-adenosyl-L-methionine:2-methyl-6-phytyl-1,4-benzoquinol C3-methyltransferase, EC 2.1.1.295
   S-Adenosylmethionine + 2-Methyl-6-phytylquinol ⇌ Adenosylhomocysteine + H+, proton + 2,3-Dimethyl-5-phytylquinol  (chloroplast)
   Genes: APG1 [At3g63410]
   Rhea 37979, 37980; KEGG R07501; MetaNetX MNXR198492

3. S-adenosyl-L-methionine:2-phytyl-1,4-naphthoquinol C-methyltransferase, EC 2.1.1.329
   S-Adenosylmethionine + Demethylphylloquinol ⇌ Adenosylhomocysteine + H+, proton + Phylloquinol  (chloroplast)
   Genes: MENG [At1g23360]
   Rhea 40551, 40552; KEGG R04994; MetaNetX MNXR109275

4. chorismate hydroxymutase, EC 5.4.4.2
   2 H+, proton + Chorismate ⇌ Isochorismate  (chloroplast)
   Genes: ICS2 [At1g18870] or EDS16 [At1g74710]
   Rhea 18985, 18986; KEGG R01717; MetaNetX MNXR100784

5. 2-succinyl-5-enolpyruvyl-6-hydroxy-3-cyclohexene-1-carboxylate synthase, EC 2.2.1.9
   alpha-Ketoglutarate, 2-Oxoglutarate + 2 H+, proton + Isochorismate → CO2, carbon dioxide + 2-Succinyl-5-enolpyruvyl-6-hydroxy-3-cyclohexene-1-carboxylate  (chloroplast)
   Genes: At1g68890/At1g68900
   Rhea 25593, 25594; KEGG R08165; MetaNetX MNXR146404
   Note: Imported from aragem model, gpr from Uniprot

6. 2-succinyl-6-hydroxy-2,4-cyclohexadiene-1-carboxylate synthase, EC 4.2.99.20
   2-Succinyl-5-enolpyruvyl-6-hydroxy-3-cyclohexene-1-carboxylate → Pyruvate + H+, proton + (1R,6R)-6-Hydroxy-2-succinylcyclohexa-2,4-diene-1-carboxylate  (chloroplast)
   Genes: At1g68890/At1g68900
   Rhea 25597, 25598; KEGG R08166; MetaNetX MNXR150168
   Note: Imported from aragem model, gpr from Uniprot

7. O-succinylbenzoate:CoA ligase (AMP-forming), EC 6.2.1.26
   Adenosine 5-triphosphate + CoA + 3 H+, proton + 2-Succinylbenzoate → Diphosphate, Pyrophosphate + Adenosine 5-monophosphate + 2-Succinylbenzoyl-CoA  (chloroplast)
   Genes: AAE14 [At1g30520]
   Rhea 17009, 17010; KEGG R04030; MetaNetX MNXR146487
   Note: Imported from aragem model, gpr from Uniprot

8. 4-(2-carboxyphenyl)-4-oxobutanoyl-CoA dehydratase (cyclizing), EC 4.1.3.36
   2-Succinylbenzoyl-CoA → H2O, water + 1,4-Dihydroxy-2-naphthoyl-CoA  (chloroplast)
   Genes: GRMZM2G060156_T01.CDS or GRMZM2G060156_T02.CDS
   Rhea 26562, 26563; KEGG R07263; MetaNetX MNXR110946
   Note: Evidence and GPR from Uniprot or BRENDA

9. NADPH:demethylphylloquinone oxidoreductase, EC 1.6.5.12
   NADPH + H+, proton + 2-Phytyl-1,4-naphthoquinone ⇌ NADP+ + Demethylphylloquinol  (chloroplast)
   Genes: NDC1 [At5g08740]
   Rhea 47744, 47745; KEGG R11061; MetaNetX MNXR114364

10. S-adenosyl-L-methionine:6-geranylgeranyl-2-methylbenzene-1,4-diol C3-methyltransferase, EC 2.1.1.295
   S-Adenosylmethionine + 6-Geranylgeranyl-2-methylbenzene-1,4-diol ⇌ Adenosylhomocysteine + H+, proton + 6-Geranylgeranyl-2,3-dimethylbenzene-1,4-diol  (chloroplast)
   Genes: APG1 [At3g63410]
   Rhea 38007, 38008; KEGG R10710; MetaNetX MNXR114029

11. NADH:phylloquinone oxidoreductase, EC 1.6.5.2
   NADH + H+, proton + Phylloquinone → NAD+ + Phylloquinol  (chloroplast)
   Rhea 74075, 74076; KEGG R03816; MetaNetX MNXR108448
   Note: Evidence and GPR from Uniprot or BRENDA

12. (1R,6R)-6-hydroxy-2-succinylcyclohexa-2,4-diene-1-carboxylate hydrolyase (2-succinylbenzoate-forming), EC 4.2.1.113
   (1R,6R)-6-Hydroxy-2-succinylcyclohexa-2,4-diene-1-carboxylate → H2O, water + 2-Succinylbenzoate  (chloroplast)
   Genes: At1g68890/At1g68900
   Rhea 10196, 10197; KEGG R04031; MetaNetX MNXR148517
   Note: Imported from aragem model, gpr from Uniprot

13. gamma-tocopherol lyase (decyclizing), EC 5.5.1.24
   2,3-Dimethyl-5-phytylquinol ⇌ gamma-Tocopherol  (chloroplast)
   Genes: VTE1 [At4g32770]
   Rhea 37983, 37984; KEGG R07502; MetaNetX MNXR146509

14. S-adenosyl-L-methionine:gamma-tocopherol 5-O-methyltransferase, EC 2.1.1.95
   S-Adenosylmethionine + gamma-Tocopherol → Adenosylhomocysteine + H+, proton + alpha-Tocopherol  (chloroplast)
   Genes: G-TMT [At1g64970]
   Rhea 24012, 24013; KEGG R07236; MetaNetX MNXR146572
   Note: Imported from aragem model, gpr from Uniprot

15. delta-tocopherol lyase (decyclizing), EC 5.5.1.24
   2-Methyl-6-phytylquinol ⇌ delta-Tocopherol  (chloroplast)
   Genes: VTE1 [At4g32770]
   Rhea 37987, 37988; KEGG R07503; MetaNetX MNXR195590

16. S-adenosyl-L-methionine:delta-tocopherol 5-O-methyltransferase, EC 2.1.1.95
   S-Adenosylmethionine + delta-Tocopherol → Adenosylhomocysteine + H+, proton + beta-Tocopherol  (chloroplast)
   Genes: G-TMT [At1g64970]
   Rhea 37991, 37992; KEGG R07504; MetaNetX MNXR188926
   Note: Imported from aragem model, gpr from Uniprot

17. geranylgeranyl-diphosphate:homogentisate geranylgeranyltransferase, EC 2.5.1.116
   Geranylgeranyl_diphosphate + Homogentisate → CO2, carbon dioxide + Diphosphate, Pyrophosphate + 6-Geranylgeranyl-2-methylbenzene-1,4-diol  (chloroplast)
   Genes: Os06g0646900
   Rhea 38003, 38004; KEGG R10708; MetaNetX MNXR114027
   Note: Imported from aragem model, gpr from Uniprot

18. phytyl-diphosphate:2-carboxy-1,4-naphthoquinone phytyltransferase, EC 2.5.1.130
   [PR010401] Phytyl_diphosphate + 2-Carboxy-1,4-naphthoquinone → CO2, carbon dioxide + Diphosphate, Pyrophosphate + 2-Phytyl-1,4-naphthoquinone  (chloroplast)
   Genes: ABC4 [At1g60600]
   Rhea 47740, 47741; KEGG R12255; MetaNetX MNXR121957
   Note: Evidence and GPR from Uniprot or BRENDA